Chorismate Biosynthesis (PW410437)

Organism: Escherichia sp. 4_1_40B
Category: Metabolic
Propagated by homology from PW000816

Description:
Chorismate is an intermediate in tyrosine, phenylalanine and tryptophan synthesis and a precursor for folic acid, ubiquinone, enterochelin and menaquinone. Three enzymes catalyze the first step in chorismate biosynthesis. Synthesis may be reduced by feedback inhibition of tyrosine, phenylalanine and tryptophan to the enzymes. The biosynthesis of chorismate starts with D-Erythrose-4-phosphate getting transformed into 3-deoxy-D-arabino-heptulosonate-7-phosphate through a phospho-2-dehydro-3-deoxyheptonate aldolase. This is followed by a 3-dehydroquinate synthase converting the 3-deoxy-D-arabino-heptulosonate-7-phosphate into a 3-dehydroquinate which in turn is conveted to 3-dehydroshikimate through a 3-dehydroquinate dehydratase. At this point 3-dehydroshikimate can be turned into Shikimic acid through 2 different reactions involving Quinate/shikimate dehydrogenase and shikimate dehydrogenase 2. Shikimic acid is phosphorylated by Shikimate kinase 2 into shikimate 3-phosphate. Shikimate 3- phophate and a phosphoenolpyruvic acid are then joined through a 3-phosphoshikimate 1-carboxyvinyltransferase to produce a 5-enoylpyruvyl-shikimate 3-phosphate while releasing a phosphate. This in turn produces our final product Chorismate through a chorismate synthase.